A KEGG organism pathway
Organism: Stutzerimonas stutzeri CCUG 29243 (Prokaryotes > Bacteria > other Gammaproteobacteria > Stutzerimonas) (part 2 of 3)
Genes are placed on KEGG's reference pathway by orthology. The organism may not use every step.

[Reaction sequence 16]
3. beta-Carotene <=> beta-Cryptoxanthin. beta-Carotene + 2 Reduced ferredoxin + H+ + Oxygen <=> beta-Cryptoxanthin + 2 Oxidized ferredoxin + H2O (R07558, EC 1.14.15.24). Catalysed by beta-carotene 3-hydroxylase: A458_02110.
4. beta-Cryptoxanthin <=> Zeaxanthin. beta-Cryptoxanthin + 2 Reduced ferredoxin + H+ + Oxygen <=> Zeaxanthin + 2 Oxidized ferredoxin + H2O (R07559, EC 1.14.15.24). Catalysed by beta-carotene 3-hydroxylase: A458_02110.

[Reaction sequence 17]
1. Chorismate <=> Prephenate (R01715, EC 5.4.99.5). Catalysed by chorismate mutase / prephenate dehydratase: A458_12405.
2. Prephenate <=> Phenylpyruvate. Prephenate <=> Phenylpyruvate + H2O + CO2 (R01373, EC 4.2.1.51). Catalysed by chorismate mutase / prephenate dehydratase: A458_12405.
3. Phenylpyruvate <=> L-Phenylalanine. L-Phenylalanine + 2-Oxoglutarate <=> Phenylpyruvate + L-Glutamate (R00694, EC 2.6.1.1, 2.6.1.57, 2.6.1.9). Catalysed by aspartate aminotransferase: A458_03630; histidinol-phosphate aminotransferase: A458_12400, A458_16525; aromatic-amino-acid transaminase: A458_15740.

[Reaction sequence 18]
1. Dimethylallyl diphosphate + Isopentenyl diphosphate <=> Geranyl diphosphate. Dimethylallyl diphosphate + Isopentenyl diphosphate <=> Diphosphate + Geranyl diphosphate (R01658, EC 2.5.1.1). Catalysed by geranylgeranyl diphosphate synthase, type II: A458_02080, A458_02950.
2. Geranyl diphosphate + Isopentenyl diphosphate <=> trans,trans-Farnesyl diphosphate. Geranyl diphosphate + Isopentenyl diphosphate <=> Diphosphate + trans,trans-Farnesyl diphosphate (R02003, EC 2.5.1.10). Catalysed by geranylgeranyl diphosphate synthase, type II: A458_02080, A458_02950.
3. trans,trans-Farnesyl diphosphate + Isopentenyl diphosphate <=> Geranylgeranyl diphosphate. trans,trans-Farnesyl diphosphate + Isopentenyl diphosphate <=> Diphosphate + Geranylgeranyl diphosphate (R02061, EC 2.5.1.29). Catalysed by geranylgeranyl diphosphate synthase, type II: A458_02080, A458_02950.

[Reaction sequence 19]
1. Chorismate <=> Prephenate. Reaction R01715 (A458_12405), as in step 1 of reaction sequence 17.
2. Prephenate <=> L-Arogenate. Oxaloacetate + L-Arogenate <=> L-Aspartate + Prephenate (R01731, EC 2.6.1.57). Catalysed by aromatic-amino-acid transaminase: A458_15740.
3. L-Arogenate <=> L-Tyrosine. L-Arogenate + NAD+ <=> L-Tyrosine + CO2 + NADH + H+ (R00732, EC 1.3.1.43). Catalysed by cyclohexadieny/prephenate dehydrogenase / 3-phosphoshikimate 1-carboxyvinyltransferase: A458_12395.

[Reaction sequence 20 (genes listed for only part of it)]
1. L-Aspartate <=> 4-Phospho-L-aspartate. Reaction R00480 (A458_07305, A458_20395), as in step 1 of reaction sequence 11.
2. 4-Phospho-L-aspartate <=> L-Aspartate 4-semialdehyde. Reaction R02291 (A458_11900), as in step 2 of reaction sequence 11.
3. L-Aspartate 4-semialdehyde <=> (2S,4S)-4-Hydroxy-2,3,4,5-tetrahydrodipicolinate. L-Aspartate 4-semialdehyde + Pyruvate <=> (2S,4S)-4-Hydroxy-2,3,4,5-tetrahydrodipicolinate + H2O (R10147, EC 4.3.3.7). Catalysed by 4-hydroxy-tetrahydrodipicolinate synthase: A458_14620.
4. (2S,4S)-4-Hydroxy-2,3,4,5-tetrahydrodipicolinate <=> 2,3,4,5-Tetrahydrodipicolinate. 2,3,4,5-Tetrahydrodipicolinate + NAD+ + H2O <=> (2S,4S)-4-Hydroxy-2,3,4,5-tetrahydrodipicolinate + NADH + H+ (R04198, EC 1.17.1.8). Catalysed by 4-hydroxy-tetrahydrodipicolinate reductase: A458_04070. Alternatively: 2,3,4,5-Tetrahydrodipicolinate + NADP+ + H2O <=> (2S,4S)-4-Hydroxy-2,3,4,5-tetrahydrodipicolinate + NADPH + H+ (R04199, EC 1.17.1.8). Catalysed by 4-hydroxy-tetrahydrodipicolinate reductase: A458_04070.
5. 2,3,4,5-Tetrahydrodipicolinate <=> LL-2,6-Diaminoheptanedioate. Reaction R07613. No gene is listed for this step.
6. LL-2,6-Diaminoheptanedioate <=> meso-2,6-Diaminoheptanedioate (R02735, EC 5.1.1.7). Catalysed by diaminopimelate epimerase: dapF (A458_18840).
7. meso-2,6-Diaminoheptanedioate <=> L-Lysine. meso-2,6-Diaminoheptanedioate <=> L-Lysine + CO2 (R00451, EC 4.1.1.20). Catalysed by diaminopimelate decarboxylase: A458_18835.

[Reaction sequence 21 (genes listed for only part of it)]
1. Acetyl-CoA + Oxaloacetate <=> Citrate. Citrate + CoA <=> Acetyl-CoA + H2O + Oxaloacetate (R00351, EC 2.3.3.1, 2.3.3.5). Catalysed by citrate synthase: gltA (A458_11495); 2-methylcitrate synthase: A458_10625.
2. Citrate <=> cis-Aconitate. Citrate <=> cis-Aconitate + H2O (R01325, EC 4.2.1.3). Catalysed by aconitate hydratase: A458_11605; aconitate hydratase 2 / 2-methylisocitrate dehydratase: A458_10570.
3. cis-Aconitate <=> Isocitrate. Isocitrate <=> cis-Aconitate + H2O (R01900, EC 4.2.1.3). Catalysed by aconitate hydratase: A458_11605; aconitate hydratase 2 / 2-methylisocitrate dehydratase: A458_10570.
4. Isocitrate <=> Glyoxylate. Isocitrate <=> Succinate + Glyoxylate (R00479, EC 4.1.3.1). Catalysed by isocitrate/methylisocitrate lyase: A458_09230.
5. Acetyl-CoA + Glyoxylate <=> (S)-Malate. (S)-Malate + CoA <=> Acetyl-CoA + H2O + Glyoxylate (R00472, EC 2.3.3.9). Catalysed by malate synthase: A458_01835, A458_19205.
6. (S)-Malate <=> Oxaloacetate. Reaction R00342. No gene is listed for this step.

[Reaction sequence 22 (genes listed for only part of it)]
1. D-Glucose 1-phosphate <=> ADP-glucose. Reaction R00948. No gene is listed for this step.
2. ADP-glucose <=> Amylose. ADP-glucose + Amylose <=> ADP + Amylose (R02421, EC 2.4.1.21). Catalysed by starch synthase: glgA (A458_10065).
3. Amylose <=> Starch (R02110, EC 2.4.1.18). Catalysed by 1,4-alpha-glucan branching enzyme: A458_09990.
4. Starch <=> Maltodextrin. Starch + n H2O <=> (n+1) Maltodextrin (R11261, EC 3.2.1.68). Catalysed by isoamylase: A458_10040.
5. Maltodextrin <=> 1-alpha-D-[(1->4)-alpha-D-Glucosyl](n-1)-alpha-D-glucopyranoside (R01824, EC 5.4.99.15). Catalysed by (1->4)-alpha-D-glucan 1-alpha-D-glucosylmutase: A458_10050.
6. 1-alpha-D-[(1->4)-alpha-D-Glucosyl](n-1)-alpha-D-glucopyranoside <=> alpha,alpha-Trehalose. 1-alpha-D-[(1->4)-alpha-D-Glucosyl](n-1)-alpha-D-glucopyranoside + H2O <=> alpha,alpha-Trehalose + Maltodextrin (R11256, EC 3.2.1.141). Catalysed by maltooligosyltrehalose trehalohydrolase: A458_10060.

[Reaction sequence 23 (genes listed for only part of it)]
1. Ammonia <=> L-Glutamine. ATP + L-Glutamate + Ammonia <=> ADP + Orthophosphate + L-Glutamine (R00253, EC 6.3.1.2). Catalysed by glutamine synthetase: A458_10845, A458_19660, A458_21100, A458_21110.
2. L-Glutamine <=> Carbamoyl phosphate. 2 ATP + L-Glutamine + HCO3- + H2O <=> 2 ADP + Orthophosphate + L-Glutamate + Carbamoyl phosphate (R00575, EC 6.3.5.5). Catalysed by carbamoyl-phosphate synthase large subunit: carB (A458_04080); carbamoyl-phosphate synthase small subunit: A458_04075.
3. Carbamoyl phosphate <=> L-Citrulline. Carbamoyl phosphate + L-Ornithine <=> Orthophosphate + L-Citrulline (R01398, EC 2.1.3.3). Catalysed by ornithine carbamoyltransferase: A458_05620.
4. L-Citrulline <=> N-(L-Arginino)succinate. ATP + L-Citrulline + L-Aspartate <=> AMP + Diphosphate + N-(L-Arginino)succinate (R01954, EC 6.3.4.5). Catalysed by argininosuccinate synthase: A458_05650.
5. N-(L-Arginino)succinate <=> L-Arginine. N-(L-Arginino)succinate <=> Fumarate + L-Arginine (R01086, EC 4.3.2.1). Catalysed by argininosuccinate lyase: A458_18780.
6. L-Arginine <=> CO2 + Ammonia. Reaction R13308. No gene is listed for this step.

[Reaction sequence 24 (genes listed for only part of it)]
1. L-Lysine <=> Cadaverine. L-Lysine <=> Cadaverine + CO2 (R00462, EC 4.1.1.18). Catalysed by lysine decarboxylase: A458_02990.
2. Cadaverine => N-Hydroxycadaverine. Reaction R13598. No gene is listed for this step.
3. N-Hydroxycadaverine => N1-Hydroxy-N1-succinylcadaverine. N-Hydroxycadaverine + Succinyl-CoA <=> N1-Hydroxy-N1-succinylcadaverine + CoA (R13599, EC 2.3.1.-). Catalysed by hydroxycadaverine acyltransferase: A458_02970.
4. N1-Hydroxy-N1-succinylcadaverine => Desferrioxamine G1. 3 N1-Hydroxy-N1-succinylcadaverine + ATP <=> Desferrioxamine G1 + Diphosphate + AMP + H2O (R13601, EC 6.3.2.-). Catalysed by desferrioxamine E synthetase: A458_02965.
5. Desferrioxamine G1 => Desferrioxamine E. Desferrioxamine G1 + ATP <=> Desferrioxamine E + Diphosphate + AMP (R13602, EC 2.3.1.-). Catalysed by desferrioxamine E synthetase: A458_02965.
6. From the product of step 2: N-Hydroxycadaverine => N-Hydroxy-N-acetylcadaverine. N-Hydroxycadaverine + Acetyl-CoA <=> N-Hydroxy-N-acetylcadaverine + CoA (R13600). Catalysed by hydroxycadaverine acyltransferase: A458_02970.
7. N-Hydroxy-N-acetylcadaverine + N1-Hydroxy-N1-succinylcadaverine => Deferoxamine. Reaction R13603. No gene is listed for this step.

[Reaction sequence 25 (genes listed for only part of it)]
1. Lycopene <=> delta-Carotene. Reaction R06963. No gene is listed for this step.
2. delta-Carotene <=> alpha-Carotene (R06962, EC 5.5.1.19). Catalysed by lycopene beta-cyclase: A458_02095.
3. alpha-Carotene <=> Zeinoxanthin. alpha-Carotene + 2 Reduced ferredoxin + H+ + Oxygen <=> Zeinoxanthin + 2 Oxidized ferredoxin + H2O (R07530, EC 1.14.15.24). Catalysed by beta-carotene 3-hydroxylase: A458_02110.
4. Zeinoxanthin <=> Lutein. Reaction R07531. No gene is listed for this step.

[Further reactions]
* 3-Oxo-OPC8-CoA <=> OPC6-CoA. OPC6-CoA + Acetyl-CoA <=> CoA + 3-Oxo-OPC8-CoA (R07891, EC 2.3.1.16). Catalysed by acetyl-CoA acyltransferase: fadA (A458_12150), A458_13290.
* 3-Oxo-OPC6-CoA <=> OPC4-CoA. OPC4-CoA + Acetyl-CoA <=> CoA + 3-Oxo-OPC6-CoA (R07895, EC 2.3.1.16). Catalysed by acetyl-CoA acyltransferase: fadA, A458_13290.
* 3-Oxo-OPC4-CoA <=> (+)-7-Isojasmonic acid CoA. (+)-7-Isojasmonic acid CoA + Acetyl-CoA <=> CoA + 3-Oxo-OPC4-CoA (R07899, EC 2.3.1.16). Catalysed by acetyl-CoA acyltransferase: fadA, A458_13290.
* Acetyl-CoA <=> Acetoacetyl-CoA. 2 Acetyl-CoA <=> CoA + Acetoacetyl-CoA (R00238, EC 2.3.1.16, 2.3.1.9). Catalysed by acetyl-CoA C-acetyltransferase: A458_04575, A458_11250; acetyl-CoA acyltransferase: fadA, A458_13290.
* trans-Anhydromevalonate 5-phosphate <=> Isopentenyl phosphate. trans-Anhydromevalonate 5-phosphate <=> Isopentenyl phosphate + CO2 (R12895, EC 4.1.1.126). Catalysed by flavin prenyltransferase: A458_03065.
* 1,4-Dihydroxy-2-naphthoyl-CoA <=> 1,4-Dihydroxy-2-naphthoate. 1,4-Dihydroxy-2-naphthoyl-CoA + H2O <=> 1,4-Dihydroxy-2-naphthoate + CoA (R07262, EC 3.1.2.28). Catalysed by 1,4-dihydroxy-2-naphthoyl-CoA hydrolase: A458_11355.
* 2-Phosphoglycolate <=> Glycolate. 2-Phosphoglycolate + H2O <=> Glycolate + Orthophosphate (R01334, EC 3.1.3.18). Catalysed by phosphoglycolate phosphatase: A458_13900, A458_18275.
* Glycolate + Oxygen <=> Glyoxylate + Hydrogen peroxide (R00475, EC 1.1.3.15). Catalysed by glycolate dehydrogenase FAD-linked subunit: A458_19225; glycolate dehydrogenase FAD-binding subunit: glcE (A458_19220); glycolate dehydrogenase iron-sulfur subunit: glcF (A458_19215).
* Hydrogen peroxide <=> Oxygen. 2 Hydrogen peroxide <=> Oxygen + 2 H2O (R00009, EC 1.11.1.6). Catalysed by catalase: A458_17955, katE (A458_21250).
* Glyoxylate + L-Glutamate <=> 2-Oxoglutarate + Glycine. Glycine + 2-Oxoglutarate <=> Glyoxylate + L-Glutamate (R00372, EC 2.6.1.-). Catalysed by 2-aminoadipate transaminase: A458_12375.
* Glycine <=> L-Serine. 5,10-Methylenetetrahydrofolate + Glycine + H2O <=> Tetrahydrofolate + L-Serine (R00945, EC 2.1.2.1). Catalysed by glycine hydroxymethyltransferase: glyA (A458_17065).
* Hydroxypyruvate <=> D-Glycerate. D-Glycerate + NAD+ <=> Hydroxypyruvate + NADH + H+ (R01388, EC 1.1.1.29, 1.1.1.81). Catalysed by glycerate dehydrogenase: A458_16165; glyoxylate/hydroxypyruvate reductase: A458_08520.
* Hydroxypyruvate <=> D-Glycerate. D-Glycerate + NADP+ <=> Hydroxypyruvate + NADPH + H+ (R01392, EC 1.1.1.79, 1.1.1.81). Catalysed by glyoxylate/hydroxypyruvate reductase: A458_08520.
* Glycine <=> Ammonia. Glycine + Tetrahydrofolate + NAD+ <=> 5,10-Methylenetetrahydrofolate + Ammonia + CO2 + NADH + H+ (R01221, EC 1.4.1.27). Catalysed by glycine cleavage system P protein (glycine dehydrogenase): A458_00970; dihydrolipoyl dehydrogenase: A458_11460; glycine cleavage system T protein (aminomethyltransferase): gcvT (A458_00960); glycine cleavage system H protein: A458_00965, A458_20500.
* 1,4-Dihydroxy-2-naphthoate + all-trans-Polyprenyl diphosphate <=> Demethylmenaquinol. all-trans-Polyprenyl diphosphate + 1,4-Dihydroxy-2-naphthoate <=> Demethylmenaquinol + Diphosphate + CO2 (R10757, EC 2.5.1.74). Catalysed by 1,4-dihydroxy-2-naphthoate polyprenyltransferase: A458_05305.
* Demethylmenaquinol <=> Menaquinol. Demethylmenaquinol + S-Adenosyl-L-methionine <=> Menaquinol + S-Adenosyl-L-homocysteine (R09736, EC 2.1.1.163). Catalysed by demethylmenaquinone methyltransferase / 2-methoxy-6-polyprenyl-1,4-benzoquinol methylase: ubiE.
* D-Fructose 6-phosphate <=> D-Mannose 6-phosphate. D-Mannose 6-phosphate <=> D-Fructose 6-phosphate (R00772, EC 5.3.1.8). Catalysed by mannose-1-phosphate guanylyltransferase / mannose-6-phosphate isomerase: A458_15920.
* D-Mannose 6-phosphate <=> D-Mannose 1-phosphate (R01818, EC 5.4.2.8). Catalysed by phosphomannomutase / phosphoglucomutase: A458_19045.
* D-Mannose 1-phosphate <=> GDP-mannose. GTP + D-Mannose 1-phosphate <=> Diphosphate + GDP-mannose (R00885, EC 2.7.7.13). Catalysed by mannose-1-phosphate guanylyltransferase: A458_02405; mannose-1-phosphate guanylyltransferase / mannose-6-phosphate isomerase: A458_15920.
* Anthraniloyl-CoA <=> 2-Methylquinolin-4-ol. Anthraniloyl-CoA + 2 Malonyl-CoA <=> 2-Methylquinolin-4-ol + 3 CO2 + 3 CoA (R12049, EC 2.3.1.-). Catalysed by acyl carrier protein: A458_07870, acpP (A458_13860).
* Indoleglycerol phosphate <=> Indole. Indoleglycerol phosphate <=> Indole + D-Glyceraldehyde 3-phosphate (R02340, EC 4.2.1.20). Catalysed by tryptophan synthase alpha chain: trpA; tryptophan synthase beta chain: A458_00365, A458_12065.
* L-Methionine <=> S-Adenosyl-L-methionine. Orthophosphate + Diphosphate + S-Adenosyl-L-methionine <=> ATP + L-Methionine + H2O (R00177, EC 2.5.1.6). Catalysed by S-adenosylmethionine synthetase: A458_01670.
* L-Serine <=> O-Acetyl-L-serine. L-Serine + Acetyl-CoA <=> O-Acetyl-L-serine + CoA (R00586, EC 2.3.1.30). Catalysed by serine O-acetyltransferase: A458_02275, A458_05425, A458_05515.
* Canthaxanthin <=> Phoenicoxanthin. Canthaxanthin + 2 Reduced ferredoxin + H+ + Oxygen <=> Phoenicoxanthin + 2 Oxidized ferredoxin + H2O (R07568, EC 1.14.15.24). Catalysed by beta-carotene 3-hydroxylase: A458_02110.
* Phoenicoxanthin <=> Astaxanthin. Phoenicoxanthin + 2 Reduced ferredoxin + H+ + Oxygen <=> Astaxanthin + 2 Oxidized ferredoxin + H2O (R07572, EC 1.14.15.24). Catalysed by beta-carotene 3-hydroxylase: A458_02110.
* Siroheme <=> 12,18-Didecarboxysiroheme. Siroheme <=> 12,18-Didecarboxysiroheme + 2 CO2 (R12000, EC 4.1.1.111). Catalysed by siroheme decarboxylase: A458_03815, A458_03820, A458_03825, A458_03830.
* L-Arogenate <=> L-Phenylalanine. L-Arogenate <=> L-Phenylalanine + H2O + CO2 (R00691, EC 4.2.1.51). Catalysed by chorismate mutase / prephenate dehydratase: A458_12405.
* 3-Dehydroshikimate <=> 3,4-Dihydroxybenzoate. 3-Dehydroshikimate <=> 3,4-Dihydroxybenzoate + H2O (R01627, EC 4.2.1.118). Catalysed by 3-dehydroshikimate dehydratase: A458_20270.
* L-Glutamate + L-Cysteine => gamma-L-Glutamyl-L-cysteine. ATP + L-Glutamate + L-Cysteine <=> ADP + Orthophosphate + gamma-L-Glutamyl-L-cysteine (R00894, EC 6.3.2.2). Catalysed by glutamate---cysteine ligase: A458_20055.
* L-Histidine => Hercynine. L-Histidine + 3 S-Adenosyl-L-methionine + H+ <=> Hercynine + 3 S-Adenosyl-L-homocysteine (R01169, EC 2.1.1.44). Catalysed by L-histidine Nalpha-methyltransferase: A458_07660.
* trans,trans-Farnesyl diphosphate <=> di-trans,poly-cis-Undecaprenyl diphosphate. trans,trans-Farnesyl diphosphate + 8 Isopentenyl diphosphate <=> di-trans,poly-cis-Undecaprenyl diphosphate + 8 Diphosphate (R06447, EC 2.5.1.31). Catalysed by undecaprenyl diphosphate synthase: A458_08275.
* trans,trans-Farnesyl diphosphate <=> all-trans-Octaprenyl diphosphate. trans,trans-Farnesyl diphosphate + 5 Isopentenyl diphosphate <=> all-trans-Octaprenyl diphosphate + 5 Diphosphate (R09248, EC 2.5.1.90). Catalysed by octaprenyl-diphosphate synthase: A458_16985.
* Acyl-carrier protein + Malonyl-CoA <=> Malonyl-[acyl-carrier protein]. Malonyl-CoA + Acyl-carrier protein <=> CoA + Malonyl-[acyl-carrier protein] (R01626, EC 2.3.1.39). Catalysed by [acyl-carrier-protein] S-malonyltransferase: A458_13870.
* Acetyl-CoA <=> Malonyl-CoA. ATP + Acetyl-CoA + HCO3- <=> ADP + Orthophosphate + Malonyl-CoA (R00742, EC 6.4.1.2). Catalysed by acetyl-CoA carboxylase, biotin carboxylase subunit: A458_04310; acetyl-CoA carboxylase carboxyl transferase subunit alpha: A458_08335; acetyl-CoA carboxylase carboxyl transferase subunit beta: A458_11875; acetyl-CoA carboxylase biotin carboxyl carrier protein: A458_04315.
* Acetaldehyde <=> Acetate. Acetaldehyde + NAD+ + H2O <=> Acetate + NADH + H+ (R00710, EC 1.2.1.3). Catalysed by alcohol / (R,R)-butanediol / aldehyde dehydrogenase: A458_02495.
* Acetate <=> Acetyl-CoA. ATP + Acetate + CoA <=> AMP + Diphosphate + Acetyl-CoA (R00235, EC 6.2.1.1). Catalysed by acetyl-CoA synthetase: A458_12170.
* Propanoyl-CoA + Acetyl-CoA <=> 2-Methylacetoacetyl-CoA. Propanoyl-CoA + Acetyl-CoA <=> CoA + 2-Methylacetoacetyl-CoA (R00927, EC 2.3.1.16). Catalysed by acetyl-CoA acyltransferase: fadA, A458_13290.
* cis-beta-D-Glucosyl-2-hydroxycinnamate <=> cis-2-Hydroxycinnamate. cis-beta-D-Glucosyl-2-hydroxycinnamate + H2O <=> cis-2-Hydroxycinnamate + D-Glucose (R04998, EC 3.2.1.21). Catalysed by beta-glucosidase: A458_14310.
* Acetaldehyde <=> Acetate. Acetaldehyde + NADP+ + H2O <=> Acetate + NADPH + H+ (R00711, EC 1.2.1.-). Catalysed by aldehyde dehydrogenase: A458_03050, A458_10395.
* Malonyl-CoA <=> Dodecanoyl-[acyl-carrier protein]. Malonyl-CoA + Acetyl-CoA <=> Dodecanoyl-[acyl-carrier protein] (R11671). Catalysed by 3-oxoacyl-[acyl-carrier protein] reductase: fabG (A458_04925), A458_10800, fabG (A458_13865); enoyl-[acyl-carrier protein] reductase I: A458_09475; [acyl-carrier-protein] S-malonyltransferase: A458_13870.
* 4-Hydroxybenzoyl-CoA <=> 4-Hydroxybenzoate. 4-Hydroxybenzoyl-CoA + H2O <=> 4-Hydroxybenzoate + CoA (R01301, EC 3.1.2.23). Catalysed by 4-hydroxybenzoyl-CoA thioesterase: A458_14700.
* L-Aspartate <=> Oxaloacetate. L-Aspartate + 2-Oxoglutarate <=> Oxaloacetate + L-Glutamate (R00355, EC 2.6.1.1). Catalysed by aspartate aminotransferase: A458_03630.
* Oxaloacetate <=> Phosphoenolpyruvate. ATP + Oxaloacetate <=> ADP + Phosphoenolpyruvate + CO2 (R00341, EC 4.1.1.49). Catalysed by phosphoenolpyruvate carboxykinase (ATP): A458_19965.
* Pyruvate <=> Phosphoenolpyruvate. ATP + Pyruvate + H2O <=> AMP + Phosphoenolpyruvate + Orthophosphate (R00199, EC 2.7.9.2). Catalysed by pyruvate, water dikinase: A458_10605.
* Pyruvate <=> Phosphoenolpyruvate. ATP + Pyruvate <=> ADP + Phosphoenolpyruvate (R00200, EC 2.7.1.40). Catalysed by pyruvate kinase: A458_05075, A458_16000.
* Pyruvate <=> Acetyl-CoA. Pyruvate + CoA + NAD+ <=> Acetyl-CoA + CO2 + NADH + H+ (R00209, EC 1.2.1.104). Catalysed by pyruvate dehydrogenase E1 component: aceE (A458_02200); dihydrolipoyl dehydrogenase: A458_11460; pyruvate dehydrogenase E2 component (dihydrolipoyllysine-residue acetyltransferase): aceF (A458_02195).
* 4-Coumarate <=> 4-Hydroxystyrene. 4-Coumarate <=> 4-Hydroxystyrene + CO2 (R02952, EC 4.1.1.102). Catalysed by flavin prenyltransferase: A458_03065.
* Sinapyl alcohol <=> Syringyl lignin (R03919, EC 1.11.1.21). Catalysed by catalase-peroxidase: A458_08825.
* L-Tyrosine <=> 3-(4-Hydroxyphenyl)pyruvate. L-Tyrosine + 2-Oxoglutarate <=> 3-(4-Hydroxyphenyl)pyruvate + L-Glutamate (R00734, EC 2.6.1.1, 2.6.1.57, 2.6.1.9). Catalysed by aspartate aminotransferase: A458_03630; histidinol-phosphate aminotransferase: A458_12400, A458_16525; aromatic-amino-acid transaminase: A458_15740.
* Coniferyl alcohol <=> Guaiacyl lignin (R02596, EC 1.11.1.21). Catalysed by catalase-peroxidase: A458_08825.
* 4-Coumaryl alcohol <=> p-Hydroxyphenyl lignin (R04007, EC 1.11.1.21). Catalysed by catalase-peroxidase: A458_08825.
* all-trans-Neurosporene <=> beta-Zeacarotene (R04801, EC 5.5.1.19). Catalysed by lycopene beta-cyclase: A458_02095.
* Dimethylallyl diphosphate <=> tRNA containing 6-isopentenyladenosine. Dimethylallyl diphosphate + tRNA adenine <=> Diphosphate + tRNA containing 6-isopentenyladenosine (R01122, EC 2.5.1.75). Catalysed by tRNA dimethylallyltransferase: miaA (A458_03105).
* Dimethylallyl diphosphate <=> 1-Hydroxy-2-methyl-2-butenyl 4-diphosphate. Dimethylallyl diphosphate + 2 Oxidized ferredoxin + H2O <=> 1-Hydroxy-2-methyl-2-butenyl 4-diphosphate + 2 Reduced ferredoxin + 2 H+ (R08210, EC 1.17.7.4). Catalysed by 4-hydroxy-3-methylbut-2-en-1-yl diphosphate reductase: ispH.
* Menaquinone <=> Menaquinol. Menaquinone + H+ + NADH <=> Menaquinol + NAD+ (R02964, EC 1.6.5.2). Catalysed by NAD(P)H dehydrogenase (quinone): A458_08710; NAD(P)H dehydrogenase (quinone): A458_11820, A458_14285, A458_14795.
* 2,3-Dihydroxybenzoate <=> Enterochelin. 6 ATP + 3 2,3-Dihydroxybenzoate + 3 L-Serine <=> Enterochelin + 6 AMP + 6 Diphosphate (R07644, EC 6.3.2.14). Catalysed by enterobactin synthetase component D / holo-[acyl-carrier protein] synthase: A458_13300.
* Phylloquinol <=> Phylloquinone. Phylloquinone + NADH + H+ <=> Phylloquinol + NAD+ (R03816, EC 1.6.5.2). Catalysed by NAD(P)H dehydrogenase (quinone): A458_08710; NAD(P)H dehydrogenase (quinone): A458_11820, A458_14285, A458_14795.
* L-Valine <=> 3-Methyl-2-oxobutanoic acid. L-Valine + Pyruvate <=> 3-Methyl-2-oxobutanoic acid + L-Alanine (R01215, EC 2.6.1.66). Catalysed by alanine-synthesizing transaminase: A458_13455.
* L-Valine <=> 3-Methyl-2-oxobutanoic acid. L-Valine + H2O + NAD+ <=> 3-Methyl-2-oxobutanoic acid + Ammonia + NADH + H+ (R01434, EC 1.4.1.9). Catalysed by leucine dehydrogenase: A458_17470.
* L-Isoleucine <=> (S)-3-Methyl-2-oxopentanoic acid. L-Isoleucine + NAD+ + H2O <=> (S)-3-Methyl-2-oxopentanoic acid + Ammonia + NADH + H+ (R02196, EC 1.4.1.9). Catalysed by leucine dehydrogenase: A458_17470.
* 2-Oxoglutarate <=> Succinyl-CoA. 2-Oxoglutarate + CoA + NAD+ <=> Succinyl-CoA + CO2 + NADH + H+ (R08549, EC 1.2.1.105). Catalysed by 2-oxoglutarate dehydrogenase E1 component: sucA (A458_11470); dihydrolipoyl dehydrogenase: A458_11460; 2-oxoglutarate dehydrogenase E2 component (dihydrolipoamide succinyltransferase): A458_11465.
* L-Glutamate <=> 2-Oxoglutarate. 2 L-Glutamate + NADP+ <=> L-Glutamine + 2-Oxoglutarate + NADPH + H+ (R00114, EC 1.4.1.13). Catalysed by glutamate synthase (NADPH) large chain: gltB (A458_18575); glutamate synthase (NADPH) small chain: gltD (A458_18570).
* L-Glutamate <=> L-Glutamyl 5-phosphate. ATP + L-Glutamate <=> ADP + L-Glutamyl 5-phosphate (R00239, EC 2.7.2.11). Catalysed by glutamate 5-kinase: A458_16965.
* L-Glutamate <=> N-Acetyl-L-glutamate. Acetyl-CoA + L-Glutamate <=> CoA + N-Acetyl-L-glutamate (R00259, EC 2.3.1.1). Catalysed by glutamate N-acetyltransferase / amino-acid N-acetyltransferase: argJ (A458_04840); amino-acid N-acetyltransferase: A458_20060.
* N-Acetyl-L-glutamate <=> N-Acetyl-L-glutamate 5-phosphate. ATP + N-Acetyl-L-glutamate <=> ADP + N-Acetyl-L-glutamate 5-phosphate (R02649, EC 2.7.2.8). Catalysed by acetylglutamate kinase: A458_19050.
* L-Glutamate + L-Aspartate 4-semialdehyde <=> 2-Oxoglutarate + L-2,4-Diaminobutanoate (R06977, EC 2.6.1.76). Catalysed by diaminobutyrate-2-oxoglutarate transaminase: A458_20380.
* Links L-2,4-Diaminobutanoate and 1,3-Diaminopropane. L-2,4-Diaminobutanoate <=> 1,3-Diaminopropane + CO2 (R07650, EC 4.1.1.86). Catalysed by L-2,4-diaminobutyrate decarboxylase: A458_02990.
* Uroporphyrinogen I <=> Coproporphyrinogen I. Uroporphyrinogen I <=> Coproporphyrinogen I + 4 CO2 (R04972, EC 4.1.1.37). Catalysed by uroporphyrinogen decarboxylase: hemE.
* Heme <=> Heme O. Heme + H2O + trans,trans-Farnesyl diphosphate <=> Heme O + Diphosphate (R07411, EC 2.5.1.141). Catalysed by heme o synthase: A458_21360.
* Heme O <=> Heme A. Heme O + H2O + 2 Acceptor <=> Heme A + 2 Reduced acceptor (R07412, EC 1.17.99.9). Catalysed by heme a synthase: A458_21355.
* Heme <=> Biliverdin-IX-delta. Heme + 3 Reduced acceptor + 3 Oxygen <=> Biliverdin-IX-delta + CO + Fe2+ + 3 Acceptor + 3 H2O (R11816, EC 1.14.99.58). Catalysed by heme oxygenase (biliverdin-IX-beta and delta-forming): A458_04930.
* 3-Phospho-D-glycerate <=> 3-Phospho-D-glyceroyl phosphate. ATP + 3-Phospho-D-glycerate <=> ADP + 3-Phospho-D-glyceroyl phosphate (R01512, EC 2.7.2.3). Catalysed by phosphoglycerate kinase: pgk (A458_01705).
* 3-Phospho-D-glycerate <=> 3-Phosphonooxypyruvate. 3-Phospho-D-glycerate + NAD+ <=> 3-Phosphonooxypyruvate + NADH + H+ (R01513, EC 1.1.1.95). Catalysed by D-3-phosphoglycerate dehydrogenase / 2-oxoglutarate reductase: A458_19385.
* L-Serine <=> Pyruvate. L-Serine <=> Pyruvate + Ammonia (R00220, EC 4.3.1.17, 4.3.1.19). Catalysed by L-serine dehydratase: A458_03660; threonine dehydratase: A458_19350.
* L-Serine <=> O-Phospho-L-serine. O-Phospho-L-serine + H2O <=> L-Serine + Orthophosphate (R00582, EC 3.1.3.3). Catalysed by phosphoserine phosphatase: A458_02490; phosphoserine / homoserine phosphotransferase: thrH.
* O-Phospho-L-serine <=> 3-Phosphonooxypyruvate. O-Phospho-L-serine + 2-Oxoglutarate <=> 3-Phosphonooxypyruvate + L-Glutamate (R04173, EC 2.6.1.52). Catalysed by phosphoserine aminotransferase: A458_10420, A458_12410.
* L-Homocysteine <=> L-Methionine. 5-Methyltetrahydrofolate + L-Homocysteine <=> Tetrahydrofolate + L-Methionine (R00946, EC 2.1.1.13). Catalysed by 5-methyltetrahydrofolate--homocysteine methyltransferase: metH (A458_09675).
* 2-(2'-Methylthio)ethylmalic acid <=> 3-(2'-Methylthio)ethylmalic acid (R08620, EC 4.2.1.170). Catalysed by 3-isopropylmalate/(R)-2-methylmalate dehydratase large subunit: A458_11915.
* 2-Oxo-5-methylthiopentanoic acid <=> Homomethionine. 2-Oxo-5-methylthiopentanoic acid + L-Amino acid <=> Homomethionine + 2-Oxo acid (R08622, EC 2.6.1.-). Catalysed by branched-chain amino acid aminotransferase: A458_02210.
* L-Homocysteine <=> L-Methionine. 5-Methyltetrahydropteroyltri-L-glutamate + L-Homocysteine <=> Tetrahydropteroyltri-L-glutamate + L-Methionine (R04405, EC 2.1.1.14). Catalysed by 5-methyltetrahydropteroyltriglutamate--homocysteine methyltransferase: A458_14920.
* D-Glycerate <=> 2-Phospho-D-glycerate. D-Glycerate + ATP <=> 2-Phospho-D-glycerate + ADP (R08572, EC 2.7.1.165). Catalysed by glycerate 2-kinase: A458_05080.
* 2-Phospho-D-glycerate <=> Phosphoenolpyruvate. 2-Phospho-D-glycerate <=> Phosphoenolpyruvate + H2O (R00658, EC 4.2.1.11). Catalysed by enolase 1/2/3: eno (A458_08355).
* 2-Phospho-D-glycerate <=> 3-Phospho-D-glycerate (R01518, EC 5.4.2.12). Catalysed by 2,3-bisphosphoglycerate-independent phosphoglycerate mutase: A458_00870.
* Ammonia <=> L-Glutamine. L-Glutamine + H2O <=> L-Glutamate + Ammonia (R00256, EC 3.5.1.2, 6.3.5.5). Catalysed by glutaminase: A458_20335; carbamoyl-phosphate synthase large subunit: carB; carbamoyl-phosphate synthase small subunit: A458_04075.
* L-Proline <=> (S)-1-Pyrroline-5-carboxylate. L-Proline + NAD+ <=> (S)-1-Pyrroline-5-carboxylate + NADH + H+ (R01248, EC 1.5.1.2). Catalysed by pyrroline-5-carboxylate reductase: A458_01465.
* L-Proline <=> (S)-1-Pyrroline-5-carboxylate. L-Proline + NADP+ <=> (S)-1-Pyrroline-5-carboxylate + NADPH + H+ (R01251, EC 1.5.1.2). Catalysed by pyrroline-5-carboxylate reductase: A458_01465.
* L-Proline <=> (S)-1-Pyrroline-5-carboxylate. L-Proline + Quinone <=> (S)-1-Pyrroline-5-carboxylate + Hydroquinone (R01253, EC 1.5.5.2). Catalysed by RHH-type transcriptional regulator, proline utilization regulon repressor / proline dehydrogenase / delta 1-pyrroline-5-carboxylate dehydrogenase: A458_05850.
* ATP + Glycerol <=> ADP + sn-Glycerol 3-phosphate (R00847, EC 2.7.1.30). Catalysed by glycerol kinase: A458_08590.
* Links Triacylglycerol and 1,2-Diacyl-sn-glycerol. Triacylglycerol + H2O <=> 1,2-Diacyl-sn-glycerol + Fatty acid (R02250, EC 3.1.1.3). Catalysed by triacylglycerol lipase: A458_10725.
* CDP-diacylglycerol <=> Phosphatidylserine. CDP-diacylglycerol + L-Serine <=> CMP + Phosphatidylserine (R01800, EC 2.7.8.8). Catalysed by CDP-diacylglycerol---serine O-phosphatidyltransferase: A458_04405.

Name of this pathway: Biosynthesis of secondary metabolites - Stutzerimonas stutzeri CCUG 29243
KEGG pathway psc01110
